D-Amino acid metabolism - Candidatus Endolissoclinum faulkneri L5
KEGG pathway efk00470
Organism: Candidatus Endolissoclinum faulkneri L5 (Prokaryotes > Bacteria > Alphaproteobacteria > Endolissoclinum)
Projected from a reference pathway through KEGG orthologs, so not all of it need apply to this organism.
Class: Metabolism > Metabolism of other amino acids

## Reactions
  D-Ornithine <=> 5-Amino-2-oxopentanoic acid. D-Ornithine + 2-Oxo acid <=> 5-Amino-2-oxopentanoic acid + D-Amino acid (R02459, EC 2.6.1.21). Catalysed by D-alanine transaminase: dat (P856_403).
  D-Arginine <=> 5-Guanidino-2-oxopentanoate. D-Arginine + 2-Oxo acid <=> 5-Guanidino-2-oxopentanoate + D-Amino acid (R02924, EC 2.6.1.21). Catalysed by D-alanine transaminase: dat.
  D-Alanine <=> Pyruvate. D-Alanine + 2-Oxoglutarate <=> Pyruvate + D-Glutamate (R01148, EC 2.6.1.21). Catalysed by D-alanine transaminase: dat.
  D-Alanine => D-Alanyl-D-alanine. ATP + 2 D-Alanine <=> ADP + Orthophosphate + D-Alanyl-D-alanine (R01150, EC 6.3.2.4). Catalysed by D-alanine-D-alanine ligase: ddl (P856_655).
  D-Alanine <=> Pyruvate. D-Amino acid + Pyruvate <=> 2-Oxo acid + D-Alanine (R01344, EC 2.6.1.21). Catalysed by D-alanine transaminase: dat.
  D-Glutamine => D-Glutamate. D-Glutamine + H2O <=> D-Glutamate + Ammonia (R01579, EC 3.5.1.2). Catalysed by phosphoribosylformylglycinamidine synthase subunit PurQ / glutaminase: purQ (P856_617).
  D-Glutamate => UDP-N-acetylmuramoyl-L-alanyl-D-glutamate. ATP + UDP-N-acetylmuramoyl-L-alanine + D-Glutamate <=> ADP + Orthophosphate + UDP-N-acetylmuramoyl-L-alanyl-D-glutamate (R02783, EC 6.3.2.9). Catalysed by UDP-N-acetylmuramoylalanine--D-glutamate ligase: murD (P856_651).
  D-Phenylalanine <=> Phenylpyruvate. D-Phenylalanine + 2-Oxoglutarate <=> Phenylpyruvate + D-Glutamate (R01582, EC 2.6.1.21). Catalysed by D-alanine transaminase: dat.
  LL-2,6-Diaminoheptanedioate <=> meso-2,6-Diaminoheptanedioate (R02735, EC 5.1.1.7). Catalysed by diaminopimelate epimerase: dapF (P856_218).
  meso-2,6-Diaminoheptanedioate => L-Lysine. meso-2,6-Diaminoheptanedioate <=> L-Lysine + CO2 (R00451, EC 4.1.1.20). Catalysed by diaminopimelate decarboxylase: lysA (P856_6).
  D-Lysine => 6-Amino-2-oxohexanoate. D-Lysine + 2-Oxo acid <=> 6-Amino-2-oxohexanoate + D-Amino acid (R02851, EC 2.6.1.21). Catalysed by D-alanine transaminase: dat.
